GCA_001729785.1 (dienerlab/2026_strain_course): glycolate and glyoxylate degradation I
Organism: an organism or community that the file does not name
6 reactions and 6 genes.

- Glycolate + Ubiquinone-8 => Glyoxalate + Ubiquinol-8 in the cytosol. Glycolate oxidase (EC 1.1.99.14), no gene assigned.
- H+ + 2 Glyoxalate => CO2 + Tartronate semialdehyde in the cytosol. glyoxylate carboxy-lyase (dimerizing; tartronate-semialdehyde-forming) (EC 4.1.1.47), encoded by CP017183_1_34 or CP017183_1_4167 or CP017183_1_692.
- H+ + Tartronate semialdehyde + NADH => NAD + Glycerate in the cytosol. (R)-Glycerate:NAD+ oxidoreductase (EC 1.1.1.60), encoded by CP017183_1_3748.
- ATP + Glycerate => H+ + ADP + 2-Phospho-D-glycerate in the cytosol. ATP:(R)-glycerate 2-phosphotransferase (EC 2.7.1.165), encoded by CP017183_1_3435 or CP017183_1_3747.
- H+ + Tartronate semialdehyde + NADPH => NADP + Glycerate in the cytosol. (R)-Glycerate:NADP+ oxidoreductase (EC 1.1.1.60), encoded by CP017183_1_3748.
- H+ + FAD + Glycolate => Glyoxalate + FADH2 in the cytosol. Glycolate:(FAD) 2-oxidoreductase (EC 1.1.99.14), no gene assigned.

Genes: CP017183_1_34, CP017183_1_4167, CP017183_1_692, CP017183_1_3748, CP017183_1_3435, CP017183_1_3747